# Cardiolipin Biosynthesis CL(10:0/15:0/18:0/i-18:0) (SMP0599741)

Organism: Rattus norvegicus
Category: Metabolite Pathway / Metabolic
Propagated by homology from SMP0177881

## Summary
Cardiolipin (CL) is an important component of the inner mitochondrial membrane where it constitutes about 20% of the total lipid composition. It is essential for the optimal function of numerous enzymes that are involved in mitochondrial energy metabolism (Wikipedia). Cardiolipin biosynthesis occurs mainly in the mitochondria, but there also exists an alternative synthesis route for CDP-diacylglycerol that takes place in the endoplasmic reticulum. This second route may supplement this pathway. All membrane-localized enzymes are coloured dark green in the image. First, dihydroxyacetone phosphate (or glycerone phosphate) from glycolysis is used by the cytosolic enzyme glycerol-3-phosphate dehydrogenase [NAD(+)] to synthesize sn-glycerol 3-phosphate. Second, the mitochondrial outer membrane enzyme glycerol-3-phosphate acyltransferase esterifies an acyl-group to the sn-1 position of sn-glycerol 3-phosphate to form 1-acyl-sn-glycerol 3-phosphate (lysophosphatidic acid or LPA). Third, the enzyme 1-acyl-sn-glycerol-3-phosphate acyltransferase converts LPA into phosphatidic acid (PA or 1,2-diacyl-sn-glycerol 3-phosphate) by esterifying an acyl-group to the sn-2 position of the glycerol backbone. PA is then transferred to the inner mitochondrial membrane to continue cardiolipin synthesis. Fourth, magnesium-dependent phosphatidate cytidylyltransferase catalyzes the conversion of PA into CDP-diacylglycerol. Fifth, CDP-diacylglycerol--glycerol-3-phosphate 3-phosphatidyltransferase synthesizes phosphatidylglycerophosphate (PGP). Sixth, phosphatidylglycerophosphatase and protein-tyrosine phosphatase dephosphorylates PGP to form phosphatidylglycerol (PG). Last, cardiolipin synthase catalyzes the synthesis of cardiolipin by transferring a phosphatidyl group from a second CDP-diacylglycerol to PG. It requires a divalent metal cation cofactor.

## References
PMID 15057822, PMID 22673903, PMID 15489334, PMID 15632090